Organism: Helicobacter bilis
Category: Metabolite Pathway / Metabolic
Propagated by homology from SMP0653541

Summary
The metabolism of 1-Acyl-sn-glycero-3-phosphoethanolamine compounds represents a tightly coordinated sequence of biosynthetic and degradative processes that connect lipid metabolism with central carbon pathways such as glycolysis. The pathway typically begins with the formation of glycerol 3-phosphate, generated through the NADPH-dependent reduction of dihydroxyacetone phosphate (DHAP) by glycerol-3-phosphate dehydrogenase, linking the lipid pathway to glycolytic intermediates. This glycerol 3-phosphate then serves as a foundational scaffold for phospholipid biosynthesis. In the first acylation step, glycerol-3-phosphate acyltransferase transfers an acyl group from a corresponding acyl-CoA (such as lauroyl-, myristoyl-, or palmitoyl-CoA) to the sn-1 position, producing a lysophosphatidic acid (LysoPA) species. A second acyl chain, typically unsaturated, is added at the sn-2 position by 1-acylglycerol-3-phosphate O-acyltransferase, forming a fully acylated phosphatidic acid (PA). This PA is then activated by CDP-diglyceride synthetase using cytidine triphosphate (CTP) to yield CDP-diacylglycerol (CDP-DG), a key intermediate in the biosynthesis of phospholipids. Through the action of phosphatidylserine synthase, L-serine is incorporated to form phosphatidylserine (PS), which is subsequently decarboxylated by phosphatidylserine decarboxylase to produce phosphatidylethanolamine (PE). This PE can then undergo N-acylation of its ethanolamine headgroup, catalyzed by phospholipase A1, which transfers an additional acyl group (often saturated) from an acyl-CoA to form 1-Acyl-sn-glycero-3-phosphoethanolamine (N-acyl-PE). At this point, the N-acyl-PE molecule may function as a membrane-associated signaling or structural lipid. However, it can also be routed back into central metabolism. Glycerophosphoryl diester phosphodiesterase hydrolyzes the compound to yield 1-acyl-sn-glycerol 3-phosphate, ethanolamine, and a proton. The liberated ethanolamine is further catabolized by ethanolamine ammonia-lyase, which converts it into acetaldehyde and ammonia. Acetaldehyde is then oxidized by acetaldehyde dehydrogenase in the presence of NAD⁺ and Coenzyme A to form acetyl-CoA, a core metabolic intermediate that feeds directly into the TCA cycle or glycolysis via the acetyl-CoA.

Pathway: 2-Acyl-sn-glycero-3-phosphoglycerol (N-C18:0) metabolism (SMP0683154)